Path2Models BMID000000142527: Pantothenate and CoA biosynthesis
Organism: Helicobacter pylori Shi169
16 reactions and 10 genes.
The model assigns no subsystems; reactions are grouped by the KEGG pathway of their KEGG reaction, so a group may be only a fragment of its pathway. Arrows are two-way because the pipeline did not curate directions.

reaction | equation | compartment | EC | gene rule | PMID
MNXR32586_i: L-Valine:2-oxoglutarate aminotransferase | 3-methyl-2-oxobutanoate + L-glutamate <-> L-valine zwitterion + 2-oxoglutarate | intracellular | 2.6.1.42, 2.6.1.6 | HPSH169_07225 | -
MNXR855_i: L-aspartate 1-carboxy-lyase (beta-alanine-forming) | H(+) + L-aspartate(1-) <-> CO(2) + beta-alanine zwitterion | intracellular | 4.1.1.11, 4.1.1.15 | HPSH169_00160 | -
MNXR4088_i: (R)-Pantoate:beta-alanine ligase (AMP-forming) | H(+) + diphosphate(3-) + AMP + (R)-pantothenate <-> beta-alanine zwitterion + ATP + (R)-pantoate | intracellular | 6.3.2.1 | HPSH169_00035 | -
MNXR6078_i: Pantothenate amidohydrolase | H2O + (R)-pantothenate <-> beta-alanine zwitterion + (R)-pantoate | intracellular | 3.5.1.22 | HPSH169_00035 | -
MNXR4382_i: N-[(R)-4'-Phosphopantothenoyl]-L-cysteine carboxy-lyase | H(+) + N-[(R)-4-phosphonatopantothenoyl]-L-cysteinate <-> CO(2) + D-pantetheine 4'-phosphate | intracellular | 4.1.1.36 | HPSH169_04305 | -
MNXR5843_i: ATP:pantothenate 4'-phosphotransferase | H(+) + D-pantetheine 4'-phosphate + ADP <-> pantetheine + ATP | intracellular | 2.7.1.33, 2.7.1.34 | HPSH169_04410 | -
MNXR4514_i: ATP:pantetheine-4'-phosphate adenylyltransferase | H(+) + ATP + D-pantetheine 4'-phosphate <-> diphosphate(3-) + 3'-dephospho-CoA(2-) | intracellular | 2.7.7.3 | HPSH169_07265 | -
MNXR1772_i: ATP:dephospho-CoA 3'-phosphotransferase | H(+) + CoA + ADP <-> ATP + 3'-dephospho-CoA(2-) | intracellular | 2.7.1.24 | HPSH169_04255 | -
MNXR1773_i: Dephospho-CoA nucleotidohydrolase | H2O + 3'-dephospho-CoA(2-) <-> 2 H(+) + AMP + D-pantetheine 4'-phosphate | intracellular | 3.6.1.9 | HPSH169_07265 | -
MNXR4401_i: (R)-4'-Phosphopantothenate:L-cysteine ligase | H(+) + diphosphate(3-) + AMP + N-[(R)-4-phosphonatopantothenoyl]-L-cysteinate <-> ATP + (R)-4'-phosphopantothenate + L-cysteine zwitterion | intracellular | 6.3.2.5 | HPSH169_04305 | -
MNXR4400_i: (R)-4'-Phosphopantothenate:L-cysteine ligase | (R)-4'-phosphopantothenate + L-cysteine zwitterion + CTP(3-) <-> H(+) + diphosphate(3-) + CMP + N-[(R)-4-phosphonatopantothenoyl]-L-cysteinate | intracellular | 6.3.2.5 | HPSH169_04305 | -
MNXR15661_i: ATP:pantothenate 4'-phosphotransferase | H(+) + N-[(R)-4-phosphonatopantothenoyl]-L-cysteinate + ADP <-> ATP + N-[(R)-pantothenoyl]-L-cysteinate | intracellular | 2.7.1.33 | HPSH169_04410 | -
MNXR4362_i: ATP:pantothenate 4'-phosphotransferase | H(+) + (R)-4'-phosphopantothenate + ADP <-> ATP + (R)-pantothenate | intracellular | 2.7.1.33 | HPSH169_04410 | -
MNXR35618_i: CoA:apo-[acyl-carrier-protein] pantetheinephosphotransferase | CoA + apo-[acyl-carrier protein] <-> adenosine 3',5'-bisphosphate + holo-[acyl-carrier protein] | intracellular | 2.7.8.-, 2.7.8.7 | HPSH169_04140 | -
MNXR3626_i: 5,10-Methylenetetrahydrofolate:3-methyl-2-oxobutanoate hydroxymethyltransferase | (6R)-5,10-methylenetetrahydrofolate + H2O + 3-methyl-2-oxobutanoate <-> (6S)-5,6,7,8-tetrahydrofolate + 2-dehydropantoate | intracellular | 2.1.2.11 | HPSH169_02130 | -
MNXR3145_i: 2,3-Dihydroxy-3-methylbutanoate:NADP+ oxidoreductase (isomerizing) | H(+) + 2-acetyllactate + NADPH <-> NADP(+) + 2,3-dihydroxy-3-methylbutanoate | intracellular | 1.1.1.86 | HPSH169_01835 | -

Genes: HPSH169_07225, HPSH169_00035, HPSH169_00160, HPSH169_04255, HPSH169_04140, HPSH169_04410, HPSH169_04305, HPSH169_02130, HPSH169_01835, HPSH169_07265